KBase model GCF_000284515.1: Valine, leucine and isoleucine biosynthesis
Organism: Halobacillus halophilus DSM 2266
9 reactions and 7 genes.
The model file names no subsystems; reactions are grouped by the subsystem or pathway that their identifiers have in BiGG, VMH, KEGG or MetaCyc, so a group may be only a fragment of its pathway.

1. acetyl-CoA:3-methyl-2-oxobutanoate C-acetyltransferase (thioester-hydrolysing, carboxymethyl-forming), EC 2.3.3.13, 4.1.3.12
   H2O + Acetyl-CoA + 3-Methyl-2-oxobutanoate => CoA + H+ + 2-Isopropylmalate  (cytosol)
   Genes: HBHAL_RS07810

2. 2-Isopropylmalate hydro-lyase, EC 4.2.1.33
   2-Isopropylmalate <=> H2O + 2-Isopropylmaleate  (cytosol)
   Genes: HBHAL_RS07825 or HBHAL_RS07820 or (HBHAL_RS07820 and HBHAL_RS07825)

3. 3-Isopropylmalate hydro-lyase, EC 4.2.1.33
   3-Isopropylmalate <=> H2O + 2-Isopropylmaleate  (cytosol)
   Genes: HBHAL_RS07825 or HBHAL_RS07820 or (HBHAL_RS07820 and HBHAL_RS07825)

4. (S)-2-Aceto-2-hydroxybutanoate:NADP+ oxidoreductase (isomerizing), EC 1.1.1.86, 5.4.99.3
   2-Aceto-2-hydroxybutanoate <=> (R)-3-Hydroxy-3-methyl-2-oxopentanoate  (cytosol)
   Genes: HBHAL_RS07805

5. (R)-2,3-Dihydroxy-3-methylpentanoate:NADP+ oxidoreductase (isomerizing), EC 1.1.1.86
   NADP + 2,3-Dihydroxy-3-methylvalerate <=> NADPH + H+ + (R)-3-Hydroxy-3-methyl-2-oxopentanoate  (cytosol)
   Genes: HBHAL_RS07805

6. 3-Isopropylmalate:NAD+ oxidoreductase, EC 1.1.1.85
   NAD + 3-Isopropylmalate <=> NADH + H+ + 2-isopropyl-3-oxosuccinate  (cytosol)
   Genes: HBHAL_RS07815

7. L-Isoleucine:NAD+ oxidoreductase(deaminating), EC 1.4.1.9
   H2O + NAD + L-Isoleucine <=> NADH + NH3 + H+ + 3MOP  (cytosol)
   Genes: HBHAL_RS11970

8. (R)-2,3-Dihydroxy-3-methylpentanoate hydro-lyase, EC 4.2.1.9
   2,3-Dihydroxy-3-methylvalerate => H2O + 3MOP  (cytosol)
   Genes: HBHAL_RS14530

9. (R)-2,3-Dihydroxy-3-methylbutanoate:NADP+ oxidoreductase (isomerizing), EC 1.1.1.86
   NADP + 2,3-Dihydroxy-isovalerate <=> NADPH + H+ + 2-Oxo-3-hydroxyisovalerate  (cytosol)
   Genes: HBHAL_RS07805

Genes: HBHAL_RS07810, HBHAL_RS07805, HBHAL_RS07825, HBHAL_RS07820, HBHAL_RS07815, HBHAL_RS11970, HBHAL_RS14530